Glycerophospholipid metabolism in Escherichia coli str. K-12 substr. MG1655 (part 1 of 2)
Subsystem of model_WT_Acetone_iML1515 (anicetdji/metabolic-modelling), a genome-scale metabolic model of Escherichia coli str. K-12 substr. MG1655. It holds 248 reactions and 26 genes.
The model file names no subsystems; reactions are grouped by the subsystem or pathway that their identifiers have in BiGG, VMH, KEGG or MetaCyc, so a group may be only a fragment of its pathway.

reaction | equation | compartment | EC | gene rule | PMID
ACPPAT120: Acyl-(acyl carrier protein):phosphate acyltransferase (C12:0) | Dodecanoyl-ACP (n-C12:0ACP) + H+ + Phosphate => Acyl carrier protein + Dodecanoly-phosphate (n-C12:0) | cytosol | - | acpP and plsX | -
APG3PAT120: Acyl-phosphate:glycerol-3-phosphate acyltransferase (C12:0) | Dodecanoly-phosphate (n-C12:0) + Glycerol 3-phosphate => 1-dodecanoyl-sn-glycerol 3-phosphate + H+ + Phosphate | cytosol | - | plsY | -
AGPAT120: 1-tetradecanoyl-sn-glycerol 3-phosphate O-acyltransferase (n-C12:0) | 1-dodecanoyl-sn-glycerol 3-phosphate + Dodecanoyl-ACP (n-C12:0ACP) => Acyl carrier protein + 1,2-didodecanoyl-sn-glycerol 3-phosphate | cytosol | 2.3.1.51 | plsC | -
DASYN120: CDP-diacylglycerol synthetase (n-C12:0) | CTP + H+ + 1,2-didodecanoyl-sn-glycerol 3-phosphate => CDP-1,2-didodecanoylglycerol + Diphosphate | cytosol | 2.7.7.41 | cdsA | -
CDAPPA120: CDP-Diacylglycerol pyrophostatase (n-C12:0) | CDP-1,2-didodecanoylglycerol + H2O => CMP + 2 H+ + 1,2-didodecanoyl-sn-glycerol 3-phosphate | cytosol | 3.6.1.26 | cdh | -
PAPA120: Phosphatidate phosphatase (n-C12:0) | H2O + 1,2-didodecanoyl-sn-glycerol 3-phosphate => 1,2-Diacyl-sn-glycerol (didodecanoyl, n-C12:0) + Phosphate | cytosol | - | pgpB | -
DAGK120: Diacylglycerol kinase (n-C12:0) | 1,2-Diacyl-sn-glycerol (didodecanoyl, n-C12:0) + ATP => ADP + H+ + 1,2-didodecanoyl-sn-glycerol 3-phosphate | cytosol | - | dgkA | -
PGSA120: Phosphatidylglycerol synthase (n-C12:0) | CDP-1,2-didodecanoylglycerol + Glycerol 3-phosphate => CMP + H+ + Phosphatidylglycerophosphate (didodecanoyl, n-C12:0) | cytosol | 2.7.8.5 | pgsA | -
PGPP120: Phosphatidylglycerol phosphate phosphatase (n-C14:0) | H2O + Phosphatidylglycerophosphate (didodecanoyl, n-C12:0) => Phosphatidylglycerol (didodecanoyl, n-C12:0) + Phosphate | cytosol | 3.1.3.27 | pgpA or pgpB | -
LPLIPAL2ATE120: Lysophospholipase L2 (acyltransferase, 2-acyl-glycerophosphoethanolamine, n-C12:0) | 2-Acyl-sn-glycero-3-phosphoethanolamine (n-C12:0) + Phosphatidylglycerol (didodecanoyl, n-C12:0) => Acyl phosphatidylglycerol (n-C12:0) + Sn-Glycero-3-phosphoethanolamine | cytosol | - | pldB | -
GPDDA2: Glycerophosphodiester phosphodiesterase (Glycerophosphoethanolamine) | Sn-Glycero-3-phosphoethanolamine + H2O => Ethanolamine + Glycerol 3-phosphate + H+ | cytosol | 3.1.4.2, 3.1.4.46 | ugpQ | -
APG3PAT140: Acyl-phosphate:glycerol-3-phosphate acyltransferase (C14:0) | Glycerol 3-phosphate + Tetradecanoyl-phosphate (n-C14:0) => 1-tetradecanoyl-sn-glycerol 3-phosphate + H+ + Phosphate | cytosol | - | plsY | -
AGPAT140: 1-tetradecanoyl-sn-glycerol 3-phosphate O-acyltransferase (n-C14:0) | 1-tetradecanoyl-sn-glycerol 3-phosphate + Myristoyl-ACP (n-C14:0ACP) => Acyl carrier protein + 1,2-ditetradecanoyl-sn-glycerol 3-phosphate | cytosol | 2.3.1.51 | plsC | -
DASYN140: CDP-diacylglycerol synthetase (n-C14:0) | CTP + H+ + 1,2-ditetradecanoyl-sn-glycerol 3-phosphate => CDP-1,2-ditetradecanoylglycerol + Diphosphate | cytosol | 2.7.7.41 | cdsA | -
CDAPPA140: CDP-Diacylglycerol pyrophostatase (n-C14:0) | CDP-1,2-ditetradecanoylglycerol + H2O => CMP + 2 H+ + 1,2-ditetradecanoyl-sn-glycerol 3-phosphate | cytosol | 3.6.1.26 | cdh | -
PAPA140: Phosphatidate phosphatase (n-C14:0) | H2O + 1,2-ditetradecanoyl-sn-glycerol 3-phosphate => 1,2-Diacyl-sn-glycerol (ditetradecanoyl, n-C14:0) + Phosphate | cytosol | - | pgpB | -
DAGK140: Diacylglycerol kinase (n-C14:0) | 1,2-Diacyl-sn-glycerol (ditetradecanoyl, n-C14:0) + ATP => ADP + H+ + 1,2-ditetradecanoyl-sn-glycerol 3-phosphate | cytosol | - | dgkA | -
PGSA140: Phosphatidylglycerol synthase (n-C14:0) | CDP-1,2-ditetradecanoylglycerol + Glycerol 3-phosphate => CMP + H+ + Phosphatidylglycerophosphate (ditetradecanoyl, n-C14:0) | cytosol | - | pgsA | -
PGPP140: Phosphatidylglycerol phosphate phosphatase (n-C14:0) | H2O + Phosphatidylglycerophosphate (ditetradecanoyl, n-C14:0) => Phosphatidylglycerol (ditetradecanoyl, n-C14:0) + Phosphate | cytosol | - | pgpA or pgpB | -
LPLIPAL2ATE140: Lysophospholipase L2 (acyltransferase, 2-acyl-glycerophosphoethanolamine, n-C14:0) | 2-Acyl-sn-glycero-3-phosphoethanolamine (n-C14:0) + Phosphatidylglycerol (ditetradecanoyl, n-C14:0) => Acyl phosphatidylglycerol (n-C14:0) + Sn-Glycero-3-phosphoethanolamine | cytosol | - | pldB | -
LPLIPAL2ATG140: Lysophospholipase L2 (acyltransferase, 2-acyl-glycerophosphoglycerol, n-C14:0) | 2-Acyl-sn-glycero-3-phosphoglycerol (n-C14:0) + Phosphatidylglycerol (ditetradecanoyl, n-C14:0) => Acyl phosphatidylglycerol (n-C14:0) + Glycerophosphoglycerol | cytosol | - | pldB | -
GPDDA4: Glycerophosphodiester phosphodiesterase (Glycerophosphoglycerol) | Glycerophosphoglycerol + H2O => Glycerol 3-phosphate + Glycerol + H+ | cytosol | 3.1.4.46 | ugpQ | -
APG3PAT141: Acyl-phosphate:glycerol-3-phosphate acyltransferase (C14:1) | Glycerol 3-phosphate + Tetradecanoyl-phosphate (n-C14:1) => 1-tetradec-7-enoyl-sn-glycerol 3-phosphate + H+ + Phosphate | cytosol | - | plsY | -
AGPAT141: 1-tetradec-7-enoyl-sn-glycerol 3-phosphate O-acyltransferase (n-C14:1) | 1-tetradec-7-enoyl-sn-glycerol 3-phosphate + Cis-tetradec-7-enoyl-[acyl-carrier protein] (n-C14:1) => Acyl carrier protein + 1,2-ditetradec-7-enoyl-sn-glycerol 3-phosphate | cytosol | 2.3.1.51 | plsC | -
DASYN141: CDP-diacylglycerol synthetase (n-C14:1) | CTP + H+ + 1,2-ditetradec-7-enoyl-sn-glycerol 3-phosphate => CDP-1,2-ditetradec-7-enoylglycerol + Diphosphate | cytosol | 2.7.7.41 | cdsA | -
CDAPPA141: CDP-Diacylglycerol pyrophostatase (n-C14:1) | CDP-1,2-ditetradec-7-enoylglycerol + H2O => CMP + 2 H+ + 1,2-ditetradec-7-enoyl-sn-glycerol 3-phosphate | cytosol | 3.6.1.26 | cdh | -
PAPA141: Phosphatidate phosphatase (n-C14:1) | H2O + 1,2-ditetradec-7-enoyl-sn-glycerol 3-phosphate => 1,2-Diacyl-sn-glycerol (ditetradec-7-enoyl, n-C14:1) + Phosphate | cytosol | - | pgpB | -
DAGK141: Diacylglycerol kinase (n-C14:1) | 1,2-Diacyl-sn-glycerol (ditetradec-7-enoyl, n-C14:1) + ATP => ADP + H+ + 1,2-ditetradec-7-enoyl-sn-glycerol 3-phosphate | cytosol | - | dgkA | -
PGSA141: Phosphatidylglycerol synthase (n-C14:1) | CDP-1,2-ditetradec-7-enoylglycerol + Glycerol 3-phosphate => CMP + H+ + Phosphatidylglycerophosphate (ditetradec-7-enoyl, n-C14:1) | cytosol | - | pgsA | -
PGPP141: Phosphatidylglycerol phosphate phosphatase (n-C14:1) | H2O + Phosphatidylglycerophosphate (ditetradec-7-enoyl, n-C14:1) => Phosphatidylglycerol (ditetradec-7-enoyl, n-C14:1) + Phosphate | cytosol | - | pgpA or pgpB | -
LPLIPAL2ATE141: Lysophospholipase L2 (acyltransferase, 2-acyl-glycerophosphoethanolamine, n-C14:1) | 2-Acyl-sn-glycero-3-phosphoethanolamine (n-C14:1) + Phosphatidylglycerol (ditetradec-7-enoyl, n-C14:1) => Acyl phosphatidylglycerol (n-C14:1) + Sn-Glycero-3-phosphoethanolamine | cytosol | - | pldB | -
LPLIPAL2ATG141: Lysophospholipase L2 (acyltransferase, 2-acyl-glycerophosphoglycerol, n-C14:1) | 2-Acyl-sn-glycero-3-phosphoglycerol (n-C14:1) + Phosphatidylglycerol (ditetradec-7-enoyl, n-C14:1) => Acyl phosphatidylglycerol (n-C14:1) + Glycerophosphoglycerol | cytosol | - | pldB | -
PSSA141: Phosphatidylserine syntase (n-C14:1) | CDP-1,2-ditetradec-7-enoylglycerol + L-Serine => CMP + H+ + Phosphatidylserine (ditetradec-7-enoyl, n-C14:1) | cytosol | - | pssA | -
PSD141: Phosphatidylserine decarboxylase (n-C14:1) | H+ + Phosphatidylserine (ditetradec-7-enoyl, n-C14:1) => CO2 + Phosphatidylethanolamine (ditetradec-7-enoyl, n-C14:1) | cytosol | - | psd | -
APG3PAT160: Acyl-phosphate:glycerol-3-phosphate acyltransferase (C16:0) | Glycerol 3-phosphate + Hexadecanoyl-phosphate (n-C16:0) => 1-hexadecanoyl-sn-glycerol 3-phosphate + H+ + Phosphate | cytosol | - | plsY | -
AGPAT160: 1-hexadecanoyl-sn-glycerol 3-phosphate O-acyltransferase (n-C16:0) | 1-hexadecanoyl-sn-glycerol 3-phosphate + Palmitoyl-ACP (n-C16:0ACP) => Acyl carrier protein + 1,2-dihexadecanoyl-sn-glycerol 3-phosphate | cytosol | 2.3.1.51 | plsC | -
DASYN160: CDP-diacylglycerol synthetase (n-C16:0) | CTP + H+ + 1,2-dihexadecanoyl-sn-glycerol 3-phosphate => CDP-1,2-dihexadecanoylglycerol + Diphosphate | cytosol | 2.7.7.41 | cdsA | -
CDAPPA160: CDP-Diacylglycerol pyrophostatase (n-C16:0) | CDP-1,2-dihexadecanoylglycerol + H2O => CMP + 2 H+ + 1,2-dihexadecanoyl-sn-glycerol 3-phosphate | cytosol | 3.6.1.26 | cdh | -
PAPA160: Phosphatidate phosphatase (n-C16:0) | H2O + 1,2-dihexadecanoyl-sn-glycerol 3-phosphate => 1,2-Diacyl-sn-glycerol (dihexadecanoyl, n-C16:0) + Phosphate | cytosol | 3.1.3.4 | pgpB | -
DAGK160: Diacylglycerol kinase (n-C16:0) | 1,2-Diacyl-sn-glycerol (dihexadecanoyl, n-C16:0) + ATP => ADP + H+ + 1,2-dihexadecanoyl-sn-glycerol 3-phosphate | cytosol | 2.7.1.107 | dgkA | -
PGSA160: Phosphatidylglycerol synthase (n-C16:0) | CDP-1,2-dihexadecanoylglycerol + Glycerol 3-phosphate => CMP + H+ + Phosphatidylglycerophosphate (dihexadecanoyl, n-C16:0) | cytosol | 2.7.8.5 | pgsA | -
PGPP160: Phosphatidylglycerol phosphate phosphatase (n-C16:0) | H2O + Phosphatidylglycerophosphate (dihexadecanoyl, n-C16:0) => Phosphatidylglycerol (dihexadecanoyl, n-C16:0) + Phosphate | cytosol | 3.1.3.27 | pgpA or pgpB | -
LPLIPAL2ATE160: Lysophospholipase L2 (acyltransferase, 2-acyl-glycerophosphoethanolamine, n-C16:0) | 2-Acyl-sn-glycero-3-phosphoethanolamine (n-C16:0) + Phosphatidylglycerol (dihexadecanoyl, n-C16:0) => Acyl phosphatidylglycerol (n-C16:0) + Sn-Glycero-3-phosphoethanolamine | cytosol | - | pldB | -
LPLIPAL2ATG160: Lysophospholipase L2 (acyltransferase, 2-acyl-glycerophosphoglycerol, n-C16:0) | 2-Acyl-sn-glycero-3-phosphoglycerol (n-C16:0) + Phosphatidylglycerol (dihexadecanoyl, n-C16:0) => Acyl phosphatidylglycerol (n-C16:0) + Glycerophosphoglycerol | cytosol | - | pldB | -
PSSA160: Phosphatidylserine syntase (n-C16:0) | CDP-1,2-dihexadecanoylglycerol + L-Serine => CMP + H+ + Phosphatidylserine (dihexadecanoyl, n-C16:0) | cytosol | 2.7.8.8 | pssA | -
PSD160: Phosphatidylserine decarboxylase (n-C16:0) | H+ + Phosphatidylserine (dihexadecanoyl, n-C16:0) => CO2 + Phosphatidylethanolamine (dihexadecanoyl, n-C16:0) | cytosol | 4.1.1.65 | psd | -
APG3PAT161: Acyl-phosphate:glycerol-3-phosphate acyltransferase (C16:1) | Glycerol 3-phosphate + Hexadecanoyl-phosphate (n-C16:1) => 1-hexadec-9-enoyl-sn-glycerol 3-phosphate + H+ + Phosphate | cytosol | - | plsY | -
AGPAT161: 1-hexadec-7-enoyl-sn-glycerol 3-phosphate O-acyltransferase (n-C16:1) | 1-hexadec-9-enoyl-sn-glycerol 3-phosphate + Cis-hexadec-9-enoyl-[acyl-carrier protein] (n-C16:1) => Acyl carrier protein + 1,2-dihexadec-9-enoyl-sn-glycerol 3-phosphate | cytosol | 2.3.1.51 | plsC | -
DASYN161: CDP-diacylglycerol synthetase (n-C16:1) | CTP + H+ + 1,2-dihexadec-9-enoyl-sn-glycerol 3-phosphate => CDP-1,2-dihexadec-9-enoylglycerol + Diphosphate | cytosol | 2.7.7.41 | cdsA | -
CDAPPA161: CDP-Diacylglycerol pyrophostatase (n-C16:1) | CDP-1,2-dihexadec-9-enoylglycerol + H2O => CMP + 2 H+ + 1,2-dihexadec-9-enoyl-sn-glycerol 3-phosphate | cytosol | 3.6.1.26 | cdh | -
PAPA161: Phosphatidate phosphatase (n-C16:1) | H2O + 1,2-dihexadec-9-enoyl-sn-glycerol 3-phosphate => 1,2-Diacyl-sn-glycerol (dihexadec-9-enoyl, n-C16:1) + Phosphate | cytosol | - | pgpB | -
DAGK161: Diacylglycerol kinase (n-C16:1) | 1,2-Diacyl-sn-glycerol (dihexadec-9-enoyl, n-C16:1) + ATP => ADP + H+ + 1,2-dihexadec-9-enoyl-sn-glycerol 3-phosphate | cytosol | - | dgkA | -
PGSA161: Phosphatidylglycerol synthase (n-C16:1) | CDP-1,2-dihexadec-9-enoylglycerol + Glycerol 3-phosphate => CMP + H+ + Phosphatidylglycerophosphate (dihexadec-9-enoyl, n-C16:1) | cytosol | 2.7.8.5 | pgsA | -
PGPP161: Phosphatidylglycerol phosphate phosphatase (n-C16:1) | H2O + Phosphatidylglycerophosphate (dihexadec-9-enoyl, n-C16:1) => Phosphatidylglycerol (dihexadec-9-enoyl, n-C16:1) + Phosphate | cytosol | 3.1.3.27 | pgpA or pgpB | -
CFAS160G: Cyclopropane fatty acid synthase (Phosphatidylglycerol, n-C16:0) | 2 S-Adenosyl-L-methionine + Phosphatidylglycerol (dihexadec-9-enoyl, n-C16:1) => 2 S-Adenosyl-L-homocysteine + Cyclopropane phosphatidylglycerol (dihexadec-9,10-cyclo-anoyl, n-C16:0 cyclo) + 2 H+ | cytosol | 2.1.1.79 | cfa | -
LPLIPAL2ATE161: Lysophospholipase L2 (acyltransferase, 2-acyl-glycerophosphoethanolamine, n-C16:1) | 2-Acyl-sn-glycero-3-phosphoethanolamine (n-C16:1) + Phosphatidylglycerol (dihexadec-9-enoyl, n-C16:1) => Acyl phosphatidylglycerol (n-C16:1) + Sn-Glycero-3-phosphoethanolamine | cytosol | - | pldB | -
LPLIPAL2ATG161: Lysophospholipase L2 (acyltransferase, 2-acyl-glycerophosphoglycerol, n-C16:1) | 2-Acyl-sn-glycero-3-phosphoglycerol (n-C16:1) + Phosphatidylglycerol (dihexadec-9-enoyl, n-C16:1) => Acyl phosphatidylglycerol (n-C16:1) + Glycerophosphoglycerol | cytosol | - | pldB | -
PSSA161: Phosphatidylserine syntase (n-C16:1) | CDP-1,2-dihexadec-9-enoylglycerol + L-Serine => CMP + H+ + Phosphatidylserine (dihexadec-9-enoyl, n-C16:1) | cytosol | 2.7.8.8 | pssA | -
PSD161: Phosphatidylserine decarboxylase (n-C16:1) | H+ + Phosphatidylserine (dihexadec-9-enoyl, n-C16:1) => CO2 + Phosphatidylethanolamine (dihexadec-9enoyl, n-C16:1) | cytosol | 4.1.1.65 | psd | -
CFAS160E: Cyclopropane fatty acid synthase (Phosphatidylethanolamine, n-C16:0) | 2 S-Adenosyl-L-methionine + Phosphatidylethanolamine (dihexadec-9enoyl, n-C16:1) => 2 S-Adenosyl-L-homocysteine + Cyclopropane phosphatidylethanolamine (dihexadec-9,10-cyclo-anoyl, n-C16:0 cyclo) + 2 H+ | cytosol | 2.1.1.79 | cfa | -
APG3PAT180: Acyl-phosphate:glycerol-3-phosphate acyltransferase (C18:0) | Glycerol 3-phosphate + Octadecanoyl-phosphate (n-C18:0) => 1-octadecanoyl-sn-glycerol 3-phosphate + H+ + Phosphate | cytosol | - | plsY | -
AGPAT180: 1-octadecanoyl-sn-glycerol 3-phosphate O-acyltransferase (n-C18:0) | 1-octadecanoyl-sn-glycerol 3-phosphate + Octadecanoyl-ACP (n-C18:0ACP) => Acyl carrier protein + 1,2-dioctadecanoyl-sn-glycerol 3-phosphate | cytosol | 2.3.1.51 | plsC | -
DASYN180: CDP-diacylglycerol synthetase (n-C18:0) | CTP + H+ + 1,2-dioctadecanoyl-sn-glycerol 3-phosphate => CDP-1,2-dioctadecanoylglycerol + Diphosphate | cytosol | 2.7.7.41 | cdsA | -
CDAPPA180: CDP-Diacylglycerol pyrophostatase (n-C18:0) | CDP-1,2-dioctadecanoylglycerol + H2O => CMP + 2 H+ + 1,2-dioctadecanoyl-sn-glycerol 3-phosphate | cytosol | 3.6.1.26 | cdh | -
PAPA180: Phosphatidate phosphatase (n-C18:0) | H2O + 1,2-dioctadecanoyl-sn-glycerol 3-phosphate => 1,2-Diacyl-sn-glycerol (dioctadecanoyl, n-C18:0) + Phosphate | cytosol | - | pgpB | -
DAGK180: Diacylglycerol kinase (n-C18:0) | 1,2-Diacyl-sn-glycerol (dioctadecanoyl, n-C18:0) + ATP => ADP + H+ + 1,2-dioctadecanoyl-sn-glycerol 3-phosphate | cytosol | - | dgkA | -
PGSA180: Phosphatidylglycerol synthase (n-C18:0) | CDP-1,2-dioctadecanoylglycerol + Glycerol 3-phosphate => CMP + H+ + Phosphatidylglycerophosphate (dioctadecanoyl, n-C18:0) | cytosol | 2.7.8.5 | pgsA | -
PGPP180: Phosphatidylglycerol phosphate phosphatase (n-C18:0) | H2O + Phosphatidylglycerophosphate (dioctadecanoyl, n-C18:0) => Phosphatidylglycerol (dioctadecanoyl, n-C18:0) + Phosphate | cytosol | 3.1.3.27 | pgpA or pgpB | -
LPLIPAL2ATE180: Lysophospholipase L2 (acyltransferase, 2-acyl-glycerophosphoethanolamine, n-C18:0) | 2-Acyl-sn-glycero-3-phosphoethanolamine (n-C18:0) + Phosphatidylglycerol (dioctadecanoyl, n-C18:0) => Acyl phosphatidylglycerol (n-C18:0) + Sn-Glycero-3-phosphoethanolamine | cytosol | - | pldB | -
LPLIPAL2ATG180: Lysophospholipase L2 (acyltransferase, 2-acyl-glycerophosphoglycerol, n-C18:0) | 2-Acyl-sn-glycero-3-phosphoglycerol (n-C18:0) + Phosphatidylglycerol (dioctadecanoyl, n-C18:0) => Acyl phosphatidylglycerol (n-C18:0) + Glycerophosphoglycerol | cytosol | - | pldB | -
PSSA180: Phosphatidylserine syntase (n-C18:0) | CDP-1,2-dioctadecanoylglycerol + L-Serine => CMP + H+ + Phosphatidylserine (dioctadecanoyl, n-C18:0) | cytosol | 2.7.8.8 | pssA | -
PSD180: Phosphatidylserine decarboxylase (n-C18:0) | H+ + Phosphatidylserine (dioctadecanoyl, n-C18:0) => CO2 + Phosphatidylethanolamine (dioctadecanoyl, n-C18:0) | cytosol | 4.1.1.65 | psd | -
APG3PAT181: Acyl-phosphate:glycerol-3-phosphate acyltransferase (C18:1) | Glycerol 3-phosphate + Octadecanoyl-phosphate (n-C18:1) => 1-octadec-11-enoyl-sn-glycerol 3-phosphate + H+ + Phosphate | cytosol | - | plsY | -
AGPAT181: 1-octadec-7-enoyl-sn-glycerol 3-phosphate O-acyltransferase (n-C18:1) | 1-octadec-11-enoyl-sn-glycerol 3-phosphate + Cis-octadec-11-enoyl-[acyl-carrier protein] (n-C18:1) => Acyl carrier protein + 1,2-dioctadec-11-enoyl-sn-glycerol 3-phosphate | cytosol | 2.3.1.51 | plsC | -
DASYN181: CDP-diacylglycerol synthetase (n-C18:1) | CTP + H+ + 1,2-dioctadec-11-enoyl-sn-glycerol 3-phosphate => CDP-1,2-dioctadec-11-enoylglycerol + Diphosphate | cytosol | 2.7.7.41 | cdsA | -
CDAPPA181: CDP-Diacylglycerol pyrophostatase (n-C18:1) | CDP-1,2-dioctadec-11-enoylglycerol + H2O => CMP + 2 H+ + 1,2-dioctadec-11-enoyl-sn-glycerol 3-phosphate | cytosol | 3.6.1.26 | cdh | -
PAPA181: Phosphatidate phosphatase (n-C18:1) | H2O + 1,2-dioctadec-11-enoyl-sn-glycerol 3-phosphate => 1,2-Diacyl-sn-glycerol (dioctadec-11-enoyl, n-C18:1) + Phosphate | cytosol | - | pgpB | -
DAGK181: Diacylglycerol kinase (n-C18:1) | 1,2-Diacyl-sn-glycerol (dioctadec-11-enoyl, n-C18:1) + ATP => ADP + H+ + 1,2-dioctadec-11-enoyl-sn-glycerol 3-phosphate | cytosol | - | dgkA | -
PGSA181: Phosphatidylglycerol synthase (n-C18:1) | CDP-1,2-dioctadec-11-enoylglycerol + Glycerol 3-phosphate => CMP + H+ + Phosphatidylglycerophosphate (dioctadec-11-enoyl, n-C18:1) | cytosol | 2.7.8.5 | pgsA | -
PGPP181: Phosphatidylglycerol phosphate phosphatase (n-C18:1) | H2O + Phosphatidylglycerophosphate (dioctadec-11-enoyl, n-C18:1) => Phosphatidylglycerol (dioctadec-11-enoyl, n-C18:1) + Phosphate | cytosol | 3.1.3.27 | pgpB or pgpA | -
CFAS180G: Cyclopropane fatty acid synthase (Phosphatidylglycerol, n-C18:0) | 2 S-Adenosyl-L-methionine + Phosphatidylglycerol (dioctadec-11-enoyl, n-C18:1) => 2 S-Adenosyl-L-homocysteine + Cyclopropane phosphatidylglycerol (dioctadec-11,12-cyclo-anoyl, n-C18:0 cyclo) + 2 H+ | cytosol | 2.1.1.79 | cfa | -
LPLIPAL2ATE181: Lysophospholipase L2 (acyltransferase, 2-acyl-glycerophosphoethanolamine, n-C18:1) | 2-Acyl-sn-glycero-3-phosphoethanolamine (n-C18:1) + Phosphatidylglycerol (dioctadec-11-enoyl, n-C18:1) => Acyl phosphatidylglycerol (n-C18:1) + Sn-Glycero-3-phosphoethanolamine | cytosol | - | pldB | -
LPLIPAL2ATG181: Lysophospholipase L2 (acyltransferase, 2-acyl-glycerophosphoglycerol, n-C18:1) | 2-Acyl-sn-glycero-3-phosphoglycerol (n-C18:1) + Phosphatidylglycerol (dioctadec-11-enoyl, n-C18:1) => Acyl phosphatidylglycerol (n-C18:1) + Glycerophosphoglycerol | cytosol | - | pldB | -
PSSA181: Phosphatidylserine syntase (n-C18:1) | CDP-1,2-dioctadec-11-enoylglycerol + L-Serine => CMP + H+ + Phosphatidylserine (dioctadec-11-enoyl, n-C18:1) | cytosol | 2.7.8.8 | pssA | -
PSD181: Phosphatidylserine decarboxylase (n-C18:1) | H+ + Phosphatidylserine (dioctadec-11-enoyl, n-C18:1) => CO2 + Phosphatidylethanolamine (dioctadec-11-enoyl, n-C18:1) | cytosol | 4.1.1.65 | psd | -
CFAS180E: Cyclopropane fatty acid synthase (Phosphatidylethanolamine, n-C18:0) | 2 S-Adenosyl-L-methionine + Phosphatidylethanolamine (dioctadec-11-enoyl, n-C18:1) => 2 S-Adenosyl-L-homocysteine + Cyclopropane phosphatidylethanolamine (dioctadec-11,12-cyclo-anoyl, n-C18:0 cyclo) + 2 H+ | cytosol | 2.1.1.79 | cfa | -
G3PAT120: Glycerol-3-phosphate acyltransferase (C12:0) | Dodecanoyl-ACP (n-C12:0ACP) + Glycerol 3-phosphate => 1-dodecanoyl-sn-glycerol 3-phosphate + Acyl carrier protein | cytosol | 2.3.1.15 | acpP and plsB | -
G3PAT140: Glycerol-3-phosphate acyltransferase (C14:0) | Glycerol 3-phosphate + Myristoyl-ACP (n-C14:0ACP) => 1-tetradecanoyl-sn-glycerol 3-phosphate + Acyl carrier protein | cytosol | 2.3.1.15 | acpP and plsB | -
G3PAT141: Glycerol-3-phosphate acyltransferase (C14:1) | Glycerol 3-phosphate + Cis-tetradec-7-enoyl-[acyl-carrier protein] (n-C14:1) => 1-tetradec-7-enoyl-sn-glycerol 3-phosphate + Acyl carrier protein | cytosol | 2.3.1.15 | acpP and plsB | -
G3PAT160: Glycerol-3-phosphate acyltransferase (C16:0) | Glycerol 3-phosphate + Palmitoyl-ACP (n-C16:0ACP) => 1-hexadecanoyl-sn-glycerol 3-phosphate + Acyl carrier protein | cytosol | 2.3.1.15 | acpP and plsB | -
G3PAT161: Glycerol-3-phosphate acyltransferase (C16:1) | Glycerol 3-phosphate + Cis-hexadec-9-enoyl-[acyl-carrier protein] (n-C16:1) => 1-hexadec-9-enoyl-sn-glycerol 3-phosphate + Acyl carrier protein | cytosol | 2.3.1.15 | acpP and plsB | -
G3PAT180: Glycerol-3-phosphate acyltransferase (C18:0) | Glycerol 3-phosphate + Octadecanoyl-ACP (n-C18:0ACP) => 1-octadecanoyl-sn-glycerol 3-phosphate + Acyl carrier protein | cytosol | 2.3.1.15 | acpP and plsB | -
G3PAT181: Glycerol-3-phosphate acyltransferase (C18:1) | Glycerol 3-phosphate + Cis-octadec-11-enoyl-[acyl-carrier protein] (n-C18:1) => 1-octadec-11-enoyl-sn-glycerol 3-phosphate + Acyl carrier protein | cytosol | 2.3.1.15 | acpP and plsB | -
PSSA140: Phosphatidylserine syntase (n-C14:0) | CDP-1,2-ditetradecanoylglycerol + L-Serine => CMP + H+ + Phosphatidylserine (ditetradecanoyl, n-C14:0) | cytosol | - | pssA | -
PSD140: Phosphatidylserine decarboxylase (n-C14:0) | H+ + Phosphatidylserine (ditetradecanoyl, n-C14:0) => CO2 + Phosphatidylethanolamine (ditetradecanoyl, n-C14:0) | cytosol | - | psd | -
LPLIPAL2ATG120: Lysophospholipase L2 (acyltransferase, 2-acyl-glycerophosphoglycerol, n-C12:0) | 2-Acyl-sn-glycero-3-phosphoglycerol (n-C12:0) + Phosphatidylglycerol (didodecanoyl, n-C12:0) => Acyl phosphatidylglycerol (n-C12:0) + Glycerophosphoglycerol | cytosol | - | pldB | -
PSSA120: Phosphatidylserine syntase (n-C12:0) | CDP-1,2-didodecanoylglycerol + L-Serine => CMP + H+ + Phosphatidylserine (didodecanoyl, n-C12:0) | cytosol | 2.7.8.8 | pssA | -
PSD120: Phosphatidylserine decarboxylase (n-C12:0) | H+ + Phosphatidylserine (didodecanoyl, n-C12:0) => CO2 + Phosphatidylethanolamine (didodecanoyl, n-C12:0) | cytosol | 4.1.1.65 | psd | -
APH120: Acylphosphatase (C12:0) | Dodecanoly-phosphate (n-C12:0) + H2O => Dodecanoate (n-C12:0) + 2 H+ + Phosphate | cytosol | - | yccX | -
2AGPEAT120: 2-acyl-glycerophospho-ethanolamine acyltransferase (n-C12:0) | 2-Acyl-sn-glycero-3-phosphoethanolamine (n-C12:0) + ATP + Dodecanoate (n-C12:0) => AMP + Phosphatidylethanolamine (didodecanoyl, n-C12:0) + Diphosphate | cytosol | - | aas | -
2AGPGAT120: 2-acyl-glycerophospho-glycerol acyltransferase (n-C12:0) | 2-Acyl-sn-glycero-3-phosphoglycerol (n-C12:0) + ATP + Dodecanoate (n-C12:0) => AMP + Phosphatidylglycerol (didodecanoyl, n-C12:0) + Diphosphate | cytosol | - | aas | -
ACPPAT140: Acyl-(acyl carrier protein):phosphate acyltransferase (C14:0) | H+ + Myristoyl-ACP (n-C14:0ACP) + Phosphate => Acyl carrier protein + Tetradecanoyl-phosphate (n-C14:0) | cytosol | - | acpP and plsX | -
APH140: Acylphosphatase (C14:0) | H2O + Tetradecanoyl-phosphate (n-C14:0) => 2 H+ + Phosphate + Tetradecanoate (n-C14:0) | cytosol | - | yccX | -
2AGPEAT140: 2-acyl-glycerophospho-ethanolamine acyltransferase (n-C14:0) | 2-Acyl-sn-glycero-3-phosphoethanolamine (n-C14:0) + ATP + Tetradecanoate (n-C14:0) => AMP + Phosphatidylethanolamine (ditetradecanoyl, n-C14:0) + Diphosphate | cytosol | - | aas | -
2AGPGAT140: 2-acyl-glycerophospho-glycerol acyltransferase (n-C14:0) | 2-Acyl-sn-glycero-3-phosphoglycerol (n-C14:0) + ATP + Tetradecanoate (n-C14:0) => AMP + Phosphatidylglycerol (ditetradecanoyl, n-C14:0) + Diphosphate | cytosol | - | aas | -
ACPPAT141: Acyl-(acyl carrier protein):phosphate acyltransferase (C14:1) | H+ + Phosphate + Cis-tetradec-7-enoyl-[acyl-carrier protein] (n-C14:1) => Acyl carrier protein + Tetradecanoyl-phosphate (n-C14:1) | cytosol | - | acpP and plsX | -
APH141: Acylphosphatase (C14:1) | H2O + Tetradecanoyl-phosphate (n-C14:1) => 2 H+ + Phosphate + Tetradecenoate (n-C14:1) | cytosol | - | yccX | -
2AGPEAT141: 2-acyl-glycerophospho-ethanolamine acyltransferase (n-C14:1) | 2-Acyl-sn-glycero-3-phosphoethanolamine (n-C14:1) + ATP + Tetradecenoate (n-C14:1) => AMP + Phosphatidylethanolamine (ditetradec-7-enoyl, n-C14:1) + Diphosphate | cytosol | - | aas | -
2AGPGAT141: 2-acyl-glycerophospho-glycerol acyltransferase (n-C14:1) | 2-Acyl-sn-glycero-3-phosphoglycerol (n-C14:1) + ATP + Tetradecenoate (n-C14:1) => AMP + Phosphatidylglycerol (ditetradec-7-enoyl, n-C14:1) + Diphosphate | cytosol | - | aas | -
ACPPAT160: Acyl-(acyl carrier protein):phosphate acyltransferase (C16:0) | H+ + Palmitoyl-ACP (n-C16:0ACP) + Phosphate => Acyl carrier protein + Hexadecanoyl-phosphate (n-C16:0) | cytosol | - | acpP and plsX | -
APH160: Acylphosphatase (C16:0) | H2O + Hexadecanoyl-phosphate (n-C16:0) => 2 H+ + Hexadecanoate (n-C16:0) + Phosphate | cytosol | - | yccX | -
2AGPEAT160: 2-acyl-glycerophospho-ethanolamine acyltransferase (n-C16:0) | 2-Acyl-sn-glycero-3-phosphoethanolamine (n-C16:0) + ATP + Hexadecanoate (n-C16:0) => AMP + Phosphatidylethanolamine (dihexadecanoyl, n-C16:0) + Diphosphate | cytosol | 2.3.1.40 | aas | -
2AGPGAT160: 2-acyl-glycerophospho-glycerol acyltransferase (n-C16:0) | 2-Acyl-sn-glycero-3-phosphoglycerol (n-C16:0) + ATP + Hexadecanoate (n-C16:0) => AMP + Phosphatidylglycerol (dihexadecanoyl, n-C16:0) + Diphosphate | cytosol | - | aas | -
ACPPAT161: Acyl-(acyl carrier protein):phosphate acyltransferase (C16:1) | H+ + Cis-hexadec-9-enoyl-[acyl-carrier protein] (n-C16:1) + Phosphate => Acyl carrier protein + Hexadecanoyl-phosphate (n-C16:1) | cytosol | - | acpP and plsX | -
APH161: Acylphosphatase (C16:1) | H2O + Hexadecanoyl-phosphate (n-C16:1) => 2 H+ + Hexadecenoate (n-C16:1) + Phosphate | cytosol | - | yccX | -
2AGPEAT161: 2-acyl-glycerophospho-ethanolamine acyltransferase (n-C16:1) | 2-Acyl-sn-glycero-3-phosphoethanolamine (n-C16:1) + ATP + Hexadecenoate (n-C16:1) => AMP + Phosphatidylethanolamine (dihexadec-9enoyl, n-C16:1) + Diphosphate | cytosol | - | aas | -
2AGPGAT161: 2-acyl-glycerophospho-glycerol acyltransferase (n-C16:1) | 2-Acyl-sn-glycero-3-phosphoglycerol (n-C16:1) + ATP + Hexadecenoate (n-C16:1) => AMP + Phosphatidylglycerol (dihexadec-9-enoyl, n-C16:1) + Diphosphate | cytosol | - | aas | -
ACPPAT180: Acyl-(acyl carrier protein):phosphate acyltransferase (C18:0) | H+ + Octadecanoyl-ACP (n-C18:0ACP) + Phosphate => Acyl carrier protein + Octadecanoyl-phosphate (n-C18:0) | cytosol | - | acpP and plsX | -
APH180: Acylphosphatase (C18:0) | H2O + Octadecanoyl-phosphate (n-C18:0) => 2 H+ + Octadecanoate (n-C18:0) + Phosphate | cytosol | - | yccX | -
2AGPEAT180: 2-acyl-glycerophospho-ethanolamine acyltransferase (n-C18:0) | 2-Acyl-sn-glycero-3-phosphoethanolamine (n-C18:0) + ATP + Octadecanoate (n-C18:0) => AMP + Phosphatidylethanolamine (dioctadecanoyl, n-C18:0) + Diphosphate | cytosol | 2.3.1.40 | aas | -
2AGPGAT180: 2-acyl-glycerophospho-glycerol acyltransferase (n-C18:0) | 2-Acyl-sn-glycero-3-phosphoglycerol (n-C18:0) + ATP + Octadecanoate (n-C18:0) => AMP + Phosphatidylglycerol (dioctadecanoyl, n-C18:0) + Diphosphate | cytosol | - | aas | -
ACPPAT181: Acyl-(acyl carrier protein):phosphate acyltransferase (C18:1) | H+ + Cis-octadec-11-enoyl-[acyl-carrier protein] (n-C18:1) + Phosphate => Acyl carrier protein + Octadecanoyl-phosphate (n-C18:1) | cytosol | - | acpP and plsX | -
APH181: Acylphosphatase (C18:1) | H2O + Octadecanoyl-phosphate (n-C18:1) => 2 H+ + Octadecenoate (n-C18:1) + Phosphate | cytosol | - | yccX | -
2AGPEAT181: 2-acyl-glycerophospho-ethanolamine acyltransferase (n-C18:1) | 2-Acyl-sn-glycero-3-phosphoethanolamine (n-C18:1) + ATP + Octadecenoate (n-C18:1) => AMP + Phosphatidylethanolamine (dioctadec-11-enoyl, n-C18:1) + Diphosphate | cytosol | - | aas | -
2AGPGAT181: 2-acyl-glycerophospho-glycerol acyltransferase (n-C18:1) | 2-Acyl-sn-glycero-3-phosphoglycerol (n-C18:1) + ATP + Octadecenoate (n-C18:1) => AMP + Phosphatidylglycerol (dioctadec-11-enoyl, n-C18:1) + Diphosphate | cytosol | - | aas | -
ALPATE160pp: Apolipoprotein N-acyltransferase (phosphatidylethanolamine, periplasm) | Applipoprotein + Phosphatidylethanolamine (dihexadecanoyl, n-C16:0) => 2-Acyl-sn-glycero-3-phosphoethanolamine (n-C16:0) + Lipoprotein | periplasm | - | lpp and lnt | -